# De Novo Triacylglycerol Biosynthesis TG(20:0/22:1(13Z)/18:2(9Z,12Z)) (SMP0019168, PW020043)

Organism: Homo sapiens
Category: Metabolic

## Description
A triglyceride (TG, triacylglycerol, TAG, or triacylglyceride) is an ester derived from glycerol and three fatty acids. Triglycerides are the main constituents of body fat in humans and other animals, as well as vegetable fat. They are also present in the blood to enable the bidirectional transference of adipose fat and blood glucose from the liver, and are a major component of human skin oils. (Wikipedia) De novo biosynthesis of triglycerides is also known as the phosphatidic acid pathway, and it is mainly associated with the liver and adipose tissue. All membrane-localized enzymes are coloured dark green in the image. First, dihydroxyacetone phosphate (or glycerone phosphate) from glycolysis is used by the cytosolic enzyme glycerol-3-phosphate dehydrogenase [NAD(+)] to synthesize sn-glycerol 3-phosphate. Second, the mitochondrial outer membrane enzyme glycerol-3-phosphate acyltransferase esterifies an acyl-group to the sn-1 position of sn-glycerol 3-phosphate to form 1-acyl-sn-glycerol 3-phosphate (lysophosphatidic acid or LPA). The next three steps are localized to the endoplasmic reticulum membrane. The enzyme 1-acyl-sn-glycerol-3-phosphate acyltransferase converts LPA into phosphatidic acid (1,2-diacyl-sn-glycerol 3-phosphate) by esterifying an acyl-group to the sn-2 position of the glycerol backbone. Next, magnesium-dependent phosphatidate phosphatase catalyzes the conversion of phosphatidic acid into diacylglycerol. Last, the enzyme diacylglycerol O-acyltransferase synthesizes triacylglycerol from diacylglycerol and a fatty acyl-CoA.

## Steps
1. NADH + Dihydroxyacetone phosphate + Hydrogen Ion => NAD + Glycerol 3-phosphate; catalyst: Glycerol-3-phosphate dehydrogenase [NAD(+)], cytoplasmic (GPD1)
2. Eicosanoyl-CoA + Glycerol 3-phosphate => Coenzyme A + LPA(20:0/0:0); catalyst: Glycerol-3-phosphate acyltransferase 1, mitochondrial (GPAM)
3. LPA(20:0/0:0) + Erucoyl-CoA => Coenzyme A + PA(20:0/22:1(13Z)); catalyst: 1-acyl-sn-glycerol-3-phosphate acyltransferase alpha (AGPAT1)
4. Water + PA(20:0/22:1(13Z)) => DG(20:0/22:1(13Z)/0:0) + Phosphate; catalyst: Phosphatidate phosphatase LPIN1 (LPIN1)
5. Linoleoyl-CoA + DG(20:0/22:1(13Z)/0:0) => Coenzyme A + TG(20:0/22:1(13Z)/18:2(9Z,12Z)); catalyst: Diacylglycerol O-acyltransferase 1 (DGAT1)

## Linked pathways
Glycolysis via Dihydroxyacetone phosphate

## Proteins
Glycerol-3-phosphate acyltransferase 1, mitochondrial (GPAM, Q9HCL2); Glycerol-3-phosphate dehydrogenase [NAD(+)], cytoplasmic (GPD1, P21695); 1-acyl-sn-glycerol-3-phosphate acyltransferase alpha (AGPAT1, Q99943); Diacylglycerol O-acyltransferase 1 (DGAT1, O75907); Phosphatidate phosphatase LPIN1 (LPIN1, Q14693)

## Metabolites
Coenzyme A; DG(20:0/22:1(13Z)/0:0); Dihydroxyacetone phosphate; Eicosanoyl-CoA; Erucoyl-CoA; Glycerol 3-phosphate; Hydrogen Ion; LPA(20:0/0:0); Linoleoyl-CoA; NAD; NADH; PA(20:0/22:1(13Z)); Phosphate; TG(20:0/22:1(13Z)/18:2(9Z,12Z)); Water

## References
PMID 18238778, PMID 21873652, PMID 16214399, PMID 8944226, PMID 24549054, PMID 7772607, PMID 14702039, PMID 17974005